Model Exported from COBRA Toolbox (Rimmi-K/chkn26): Tryptophan metabolism
Organism: an organism or community that the file does not name
32 reactions and 29 genes.
The model file names no subsystems; reactions are grouped by the subsystem or pathway that their identifiers have in BiGG, VMH, KEGG or MetaCyc, so a group may be only a fragment of its pathway.

1. acetyl-CoA C-acetyltransferase, mitochondrial, EC 2.3.1.9
   2 Acetyl-CoA => Acetoacetyl-CoA + CoA  (mitochondria)
   Genes: G_418968 [ACAT1]

2. 3-hydroxyacyl-CoA dehydrogenase (acetoacetyl-CoA) (mitochondria), EC 1.1.1.35
   Acetoacetyl-CoA + H+ + NADH <=> (S)-3-hydroxybutanoyl-CoA(4-) + NAD+  (mitochondria)
   Genes: G_424778 [XRN1] or G_420290 [HADH]

3. 3-hydroxyacyl-CoA dehydratase (3-hydroxybutanoyl-CoA) (Mitochondrial), EC 4.2.1.17
   (S)-3-hydroxybutanoyl-CoA(4-) <=> crotonoyl-CoA(4-) + H2O  (mitochondria)
   Genes: G_395929 [HADHA] and G_770828 [ECHS1]

4. Glutaryl-CoA:(acceptor) 2,3-oxidoreductase (decarboxylating) Fatty acid metabolism EC:1.3.99.7, EC 1.3.8.6
   glutaryl-CoA(5-) + H+ + ubiquinone-10 <=> crotonoyl-CoA(4-) + CO2 + Ubiquinol-10  (mitochondria)
   Genes: G_771098 [GCDH]

5. glutaryl-CoA dehydrogenase (mitochondria), EC 1.3.8.6
   FAD + glutaryl-CoA(5-) + H+ => crotonoyl-CoA(4-) + CO2 + FADH2  (mitochondria)
   Genes: G_771098 [GCDH]

6. 5-Hydroxykynurenamine decarboxy-lyase, EC 4.1.1.28
   5-hydroxykynurenine + H+ => 5-Hydroxykynurenamine + CO2  (cytosol)
   Genes: G_420947 [DDC]

7. L-Tryptophan,tetrahydrobiopterin:oxygen oxidoreductase (5-hydroxylating), EC 1.14.16.4
   O2 + 5,6,7,8-tetrahydrobiopterin + L-tryptophan => 5-hydroxy-L-tryptophan + 4a-hydroxytetrahydrobiopterin  (cytosol)
   Genes: G_395799 [TPH1] or G_408026 [TPH2]

8. 5-Hydroxy-L-tryptophan:oxygen 2,3-dioxygenase (indole-decyclizing), EC 1.13.11.52
   5-hydroxy-L-tryptophan + O2 => 5-hydroxy-N-formylkynurenine  (cytosol)
   Genes: G_426785 [IDO2]

9. 5-Hydroxy-L-tryptophan decarboxy-lyase, EC 4.1.1.28
   5-hydroxy-L-tryptophan + H+ => CO2 + serotonin(1+)  (cytosol)
   Genes: G_420947 [DDC]

10. Acetyl-CoA:aralkylamine N-acetyltransferase, EC 2.3.1.87
   Acetyl-CoA + serotonin(1+) => N-acetylserotonin + CoA + H+  (cytosol)
   Genes: G_396066 [AANAT]

11. S-Adenosyl-L-homocysteine:N-acetylserotonin O-methyltransferase, EC 2.1.1.4
   N-acetylserotonin + S-Adenosyl-L-methionine => S-Adenosyl-L-homocysteine + H+ + melatonin  (cytosol)
   Genes: G_396286 [ASMT]

12. 5-Hydroxytryptamine:oxygen 2,3-dioxygenase (indole-decyclizing), EC 1.13.11.52
   O2 + serotonin(1+) => Formyl-5-hydroxykynurenamine  (cytosol)
   Genes: G_426785 [IDO2]

13. 5-Hydroxytryptamine:oxygen oxidoreductase(deaminating)(flavin-containing), EC 1.4.3.4
   H2O + O2 + serotonin(1+) => (5-hydroxyindol-3-yl)acetaldehyde + Hydrogen peroxide + Ammonium  (cytosolic Membrane)
   Genes: G_418563 [MAOA] or G_418561 [MAOB]

14. 5-Hydroxyindoleacetaldehyde:NAD+ oxidoreductase Tryptophan metabolism EC:1.2.1.3
   (5-hydroxyindol-3-yl)acetaldehyde + H2O + NAD+ <=> 5-Hydroxyindoleacetate + 2 H+ + NADH  (cytosol)
   Genes: G_424405 [ALDH9A1] or G_426812 [ALDH7A1]

15. S-Adenosyl-L-methionine:N-acetylserotonin O-methyltransferase, EC 2.1.1.4
   5-Hydroxyindoleacetate + S-Adenosyl-L-methionine => 5-Methoxyindoleacetate + S-Adenosyl-L-homocysteine + H+  (cytosol)
   Genes: G_396286 [ASMT]

16. 5-Hydroxyindoleacetaldehyde:oxygen oxidoreductase, EC 1.2.3.1
   (5-hydroxyindol-3-yl)acetaldehyde + H2O + O2 => 5-Hydroxyindoleacetate + Hydrogen peroxide + H+  (endosome)
   Genes: G_424071 [AOX1] or G_424072 [AOX2]

17. L-Tryptophan decarboxy-lyase, EC 4.1.1.28, 4.1.1.105
   H+ + L-tryptophan => CO2 + tryptaminium  (cytosol)
   Genes: G_420947 [DDC]

18. L-Tryptophan:oxygen 2,3-oxidoreductase (decyclizing), EC 1.13.11.11, 1.13.11.52
   O2 + L-tryptophan => N-formyl-L-kynurenine  (cytosol)
   Genes: G_422409 [TDO2] or G_426785 [IDO2]

19. N-Formyl-L-kynurenine amidohydrolase, EC 3.5.1.9
   N-formyl-L-kynurenine + H2O => L-kynurenine + Formate + H+  (cytosol)
   Genes: G_769005 [AFMID]

20. kynureninase, EC 3.7.1.3
   L-kynurenine + H2O => L-alanine + anthranilate + H+  (cytosol)
   Genes: G_424302 [KYNU]

21. kynurenine 3-monooxygenase, EC 1.14.13.9
   L-kynurenine + H+ + NADPH + O2 => H2O + 3-hydroxy-L-kynurenine + NADP+  (cytosol)
   Genes: G_424041 [KMO]

22. 3-Hydroxy-L-kynurenine hydrolase, EC 3.7.1.3
   H2O + 3-hydroxy-L-kynurenine => 3-hydroxyanthranilate + L-alanine  (cytosol)
   Genes: G_424302 [KYNU]

23. Catalase, EC 1.11.1.6
   2 3-hydroxyanthranilate + 4 O2 => Cinnavalininate + 2 Hydrogen peroxide + 2 H+ + 2 superoxide  (cytosol)
   Genes: G_423600 [CAT]

24. 3-hydroxyanthranilate 3,4-dioxygenase, EC 1.13.11.6
   3-hydroxyanthranilate + O2 => cis,cis-2-amino-3-(3-oxoprop-1-enyl)but-2-enedioate + H+  (cytosol)
   Genes: G_421396 [HAAO]

25. picolinic acid decarboxylase, EC 4.1.1.45
   cis,cis-2-amino-3-(3-oxoprop-1-enyl)but-2-enedioate + H+ => 2-aminomuconate 6-semialdehyde(1-) + CO2  (cytosol)
   Genes: G_424288 [ACMSD]

26. 3-Hydroxy-L-kynurenine:2-oxoglutarate aminotransferase, EC 2.6.1.7
   2-Oxoglutarate + 3-hydroxy-L-kynurenine => 4-(2-Amino-3-hydroxyphenyl)-2,4-dioxobutanoate + L-glutamate(1-)  (cytosol)
   Genes: G_424517 [KYAT3]

27. Spontaneous reaction
   Xanthurenic acid + H2O <=> 4-(2-Amino-3-hydroxyphenyl)-2,4-dioxobutanoate  (cytosol)

28. L-Kynurenine:2-oxoglutarate aminotransferase, EC 2.6.1.7
   L-kynurenine + 2-Oxoglutarate => 4-(2-aminophenyl)-2,4-dioxobutanoate + L-glutamate(1-)  (cytosol)
   Genes: G_428728 [AADAT] or G_417202 [KYAT1]

29. 3-Hydroxy-L-kynurenine:2-oxoglutarate aminotransferase, EC 2.6.1.7
   2-Oxoglutarate + 3-hydroxy-L-kynurenine => 4-(2-Amino-3-hydroxyphenyl)-2,4-dioxobutanoate + L-glutamate(1-)  (mitochondria)
   Genes: G_428728 [AADAT] or G_417202 [KYAT1]

30. acetyl-CoA C-acetyltransferase, mitochondrial, EC 2.3.1.9
   2 Acetyl-CoA => Acetoacetyl-CoA + CoA  (mitochondria)
   Genes: G_418968 [ACAT1]

31. 3-hydroxyacyl-CoA dehydrogenase (acetoacetyl-CoA) (Peroxizomal), EC 1.1.1.35
   Acetoacetyl-CoA + H+ + NADH <=> (S)-3-hydroxybutanoyl-CoA(4-) + NAD+  (endosome)
   Genes: G_424877 [EHHADH]

32. 3-hydroxyacyl-CoA dehydratase (3-hydroxybutanoyl-CoA) (perioxisome), EC 4.2.1.17
   (S)-3-hydroxybutanoyl-CoA(4-) <=> crotonoyl-CoA(4-) + H2O  (endosome)
   Genes: G_424877 [EHHADH]

Genes: G_418968, G_771098, G_424778, G_420290, G_420947, G_426785, G_395799, G_408026, G_418563, G_418561, G_424405, G_426812, G_424071, G_424072, G_396066, G_396286, G_422409, G_428728, G_417202, G_424302, G_424041, G_423600, G_421396, G_424288, G_424877, G_424517, G_395929, G_770828, G_769005